WholeCellRBC (SBRG/MASSpy): Citric Acid Cycle
Organism: an organism or community that the file does not name
3 reactions.
The model file names no subsystems; reactions are grouped by the subsystem or pathway that their identifiers have in BiGG, VMH, KEGG or MetaCyc, so a group may be only a fragment of its pathway.

1. Fumarase (FUM), EC 4.2.1.2
   Fumarate + H2O ⇌ L-Malate  (cytosol)

2. Malate dehydrogenase (MDH), EC 1.1.1.299, 1.1.1.37
   L-Malate + NAD+ ⇌ H+ + NADH + Oxaloacetate  (cytosol)

3. ATP-Citrate lyase (ACITL), EC 2.3.3.8, 4.1.3.6
   ATP + Citrate + CoA ⇌ Acetyl-CoA + ADP + Oxaloacetate + phosphate  (cytosol)